One subsystem of RBA model of The Consensus Genome-Scale Metabolic Model of Yeast (SchubertP/DeleteriousGenes), a genome-scale metabolic model of Saccharomyces cerevisiae S288C: 505 reactions and 32 genes (part 3 of 6).

- monolysocardiolipin (1-18:1, 2-16:1, 4-16:1) [mitochondrial membrane] + phosphatidylcholine (1-18:0, 2-16:1) [mitochondrial membrane] + rev efficiency r_2766_enzyme [cytoplasm] <=> cardiolipin (1-18:1, 2-16:1, 3-16:1, 4-16:1) [mitochondrial membrane] + 1-acylglycerophosphocholine (18:0) [mitochondrial membrane] + fwd efficiency r_2766_enzyme [cytoplasm]. MLCL (1-18:1, 2-16:1, 4-16:1):PC (1-18:0, 2-16:1) acyltransferase, mitochondrial membrane (EC 2.3.1.23), encoded by TAZ1 [YPR140W]. PMID 22345606.
- monolysocardiolipin (1-18:1, 2-16:1, 4-16:1) [mitochondrial membrane] + phosphatidylcholine (1-18:0, 2-18:1) [mitochondrial membrane] + rev efficiency r_2770_enzyme [cytoplasm] <=> cardiolipin (1-18:1, 2-16:1, 3-18:1, 4-16:1) [mitochondrial membrane] + 1-acylglycerophosphocholine (18:0) [mitochondrial membrane] + fwd efficiency r_2770_enzyme [cytoplasm]. MLCL (1-18:1, 2-16:1, 4-16:1):PC (1-18:0, 2-18:1) acyltransferase, mitochondrial membrane (EC 2.3.1.23), encoded by TAZ1 [YPR140W]. PMID 22345606.
- monolysocardiolipin (1-18:1, 2-16:1, 4-18:1) [mitochondrial membrane] + phosphatidylcholine (1-18:0, 2-16:1) [mitochondrial membrane] + rev efficiency r_2774_enzyme [cytoplasm] <=> cardiolipin (1-18:1, 2-16:1, 3-16:1, 4-18:1) [mitochondrial membrane] + 1-acylglycerophosphocholine (18:0) [mitochondrial membrane] + fwd efficiency r_2774_enzyme [cytoplasm]. MLCL (1-18:1, 2-16:1, 4-18:1):PC (1-18:0, 2-16:1) acyltransferase, mitochondrial membrane (EC 2.3.1.23), encoded by TAZ1 [YPR140W]. PMID 22345606.
- monolysocardiolipin (1-18:1, 2-16:1, 4-18:1) [mitochondrial membrane] + phosphatidylcholine (1-18:0, 2-18:1) [mitochondrial membrane] + rev efficiency r_2778_enzyme [cytoplasm] <=> 1-acylglycerophosphocholine (18:0) [mitochondrial membrane] + cardiolipin (1-18:1, 2-16:1, 3-18:1, 4-18:1) [mitochondrial membrane] + fwd efficiency r_2778_enzyme [cytoplasm]. MLCL (1-18:1, 2-16:1, 4-18:1):PC (1-18:0, 2-18:1) acyltransferase, mitochondrial membrane (EC 2.3.1.23), encoded by TAZ1 [YPR140W]. PMID 22345606.
- monolysocardiolipin (1-16:0, 2-18:1, 4-16:1) [mitochondrial membrane] + phosphatidylcholine (1-18:0, 2-16:1) [mitochondrial membrane] + rev efficiency r_2782_enzyme [cytoplasm] <=> cardiolipin (1-16:0, 2-18:1, 3-16:1, 4-16:1) [mitochondrial membrane] + 1-acylglycerophosphocholine (18:0) [mitochondrial membrane] + fwd efficiency r_2782_enzyme [cytoplasm]. MLCL (1-16:0, 2-18:1, 4-16:1):PC (1-18:0, 2-16:1) acyltransferase, mitochondrial membrane (EC 2.3.1.23), encoded by TAZ1 [YPR140W]. PMID 22345606.
- monolysocardiolipin (1-16:0, 2-18:1, 4-16:1) [mitochondrial membrane] + phosphatidylcholine (1-18:0, 2-18:1) [mitochondrial membrane] + rev efficiency r_2786_enzyme [cytoplasm] <=> cardiolipin (1-16:0, 2-18:1, 3-18:1, 4-16:1) [mitochondrial membrane] + 1-acylglycerophosphocholine (18:0) [mitochondrial membrane] + fwd efficiency r_2786_enzyme [cytoplasm]. MLCL (1-16:0, 2-18:1, 4-16:1):PC (1-18:0, 2-18:1) acyltransferase, mitochondrial membrane (EC 2.3.1.23), encoded by TAZ1 [YPR140W]. PMID 22345606.
- monolysocardiolipin (1-16:0, 2-18:1, 4-18:1) [mitochondrial membrane] + phosphatidylcholine (1-18:0, 2-16:1) [mitochondrial membrane] + rev efficiency r_2790_enzyme [cytoplasm] <=> cardiolipin (1-16:0, 2-18:1, 3-16:1, 4-18:1) [mitochondrial membrane] + 1-acylglycerophosphocholine (18:0) [mitochondrial membrane] + fwd efficiency r_2790_enzyme [cytoplasm]. MLCL (1-16:0, 2-18:1, 4-18:1):PC (1-18:0, 2-16:1) acyltransferase, mitochondrial membrane (EC 2.3.1.23), encoded by TAZ1 [YPR140W]. PMID 22345606.
- monolysocardiolipin (1-16:0, 2-18:1, 4-18:1) [mitochondrial membrane] + phosphatidylcholine (1-18:0, 2-18:1) [mitochondrial membrane] + rev efficiency r_2794_enzyme [cytoplasm] <=> 1-acylglycerophosphocholine (18:0) [mitochondrial membrane] + cardiolipin (1-16:0, 2-18:1, 3-18:1, 4-18:1) [mitochondrial membrane] + fwd efficiency r_2794_enzyme [cytoplasm]. MLCL (1-16:0, 2-18:1, 4-18:1):PC (1-18:0, 2-18:1) acyltransferase, mitochondrial membrane (EC 2.3.1.23), encoded by TAZ1 [YPR140W]. PMID 22345606.
- monolysocardiolipin (1-16:1, 2-18:1, 4-16:1) [mitochondrial membrane] + phosphatidylcholine (1-18:0, 2-16:1) [mitochondrial membrane] + rev efficiency r_2798_enzyme [cytoplasm] <=> cardiolipin (1-16:1, 2-18:1, 3-16:1, 4-16:1) [mitochondrial membrane] + 1-acylglycerophosphocholine (18:0) [mitochondrial membrane] + fwd efficiency r_2798_enzyme [cytoplasm]. MLCL (1-16:1, 2-18:1, 4-16:1):PC (1-18:0, 2-16:1) acyltransferase, mitochondrial membrane (EC 2.3.1.23), encoded by TAZ1 [YPR140W]. PMID 22345606.
- monolysocardiolipin (1-16:1, 2-18:1, 4-16:1) [mitochondrial membrane] + phosphatidylcholine (1-18:0, 2-18:1) [mitochondrial membrane] + rev efficiency r_2802_enzyme [cytoplasm] <=> cardiolipin (1-16:1, 2-18:1, 3-18:1, 4-16:1) [mitochondrial membrane] + 1-acylglycerophosphocholine (18:0) [mitochondrial membrane] + fwd efficiency r_2802_enzyme [cytoplasm]. MLCL (1-16:1, 2-18:1, 4-16:1):PC (1-18:0, 2-18:1) acyltransferase, mitochondrial membrane (EC 2.3.1.23), encoded by TAZ1 [YPR140W]. PMID 22345606.
- monolysocardiolipin (1-16:1, 2-18:1, 4-18:1) [mitochondrial membrane] + phosphatidylcholine (1-18:0, 2-16:1) [mitochondrial membrane] + rev efficiency r_2806_enzyme [cytoplasm] <=> cardiolipin (1-16:1, 2-18:1, 3-16:1, 4-18:1) [mitochondrial membrane] + 1-acylglycerophosphocholine (18:0) [mitochondrial membrane] + fwd efficiency r_2806_enzyme [cytoplasm]. MLCL (1-16:1, 2-18:1, 4-18:1):PC (1-18:0, 2-16:1) acyltransferase, mitochondrial membrane (EC 2.3.1.23), encoded by TAZ1 [YPR140W]. PMID 22345606.
- monolysocardiolipin (1-16:1, 2-18:1, 4-18:1) [mitochondrial membrane] + phosphatidylcholine (1-18:0, 2-18:1) [mitochondrial membrane] + rev efficiency r_2810_enzyme [cytoplasm] <=> 1-acylglycerophosphocholine (18:0) [mitochondrial membrane] + cardiolipin (1-16:1, 2-18:1, 3-18:1, 4-18:1) [mitochondrial membrane] + fwd efficiency r_2810_enzyme [cytoplasm]. MLCL (1-16:1, 2-18:1, 4-18:1):PC (1-18:0, 2-18:1) acyltransferase, mitochondrial membrane (EC 2.3.1.23), encoded by TAZ1 [YPR140W]. PMID 22345606.
- 1-acylglycerophosphocholine (18:0) + palmitoleoyl-CoA(4-) => phosphatidylcholine (1-18:0, 2-16:1) + CoA in the mitochondrial membrane. lysoPC acyltransferase (1-18:0, 2-16:1), mitochondrial membrane, no gene assigned.
- 1-acylglycerophosphocholine (18:0) + oleoyl-CoA => phosphatidylcholine (1-18:0, 2-18:1) + CoA in the mitochondrial membrane. lysoPC acyltransferase (1-18:0, 2-18:1), mitochondrial membrane, no gene assigned.
- monolysocardiolipin (1-16:1, 2-18:1, 4-18:1) [mitochondrial membrane] + phosphatidylcholine (1-18:1, 2-18:1) [mitochondrial membrane] + rev efficiency r_2811_enzyme [cytoplasm] <=> 1-acylglycerophosphocholine (18:1) [mitochondrial membrane] + cardiolipin (1-16:1, 2-18:1, 3-18:1, 4-18:1) [mitochondrial membrane] + fwd efficiency r_2811_enzyme [cytoplasm]. MLCL (1-16:1, 2-18:1, 4-18:1):PC (1-18:1, 2-18:1) acyltransferase, mitochondrial membrane (EC 2.3.1.23), encoded by TAZ1 [YPR140W]. PMID 22345606.
- monolysocardiolipin (2-16:1, 3-16:0, 4-16:1) [mitochondrial membrane] + phosphatidylcholine (1-18:1, 2-16:1) [mitochondrial membrane] + rev efficiency r_2623_enzyme [cytoplasm] <=> cardiolipin (1-16:1, 2-16:1, 3-16:0, 4-16:1) [mitochondrial membrane] + 1-acylglycerophosphocholine (18:1) [mitochondrial membrane] + fwd efficiency r_2623_enzyme [cytoplasm]. MLCL (2-16:1, 3-16:0, 4-16:1):PC (1-18:1, 2-16:1) acyltransferase, mitochondrial membrane (EC 2.3.1.23), encoded by TAZ1 [YPR140W]. PMID 22345606.
- monolysocardiolipin (2-16:1, 3-16:0, 4-16:1) [mitochondrial membrane] + phosphatidylcholine (1-18:1, 2-18:1) [mitochondrial membrane] + rev efficiency r_2627_enzyme [cytoplasm] <=> cardiolipin (1-18:1, 2-16:1, 3-16:0, 4-16:1) [mitochondrial membrane] + 1-acylglycerophosphocholine (18:1) [mitochondrial membrane] + fwd efficiency r_2627_enzyme [cytoplasm]. MLCL (2-16:1, 3-16:0, 4-16:1):PC (1-18:1, 2-18:1) acyltransferase, mitochondrial membrane (EC 2.3.1.23), encoded by TAZ1 [YPR140W]. PMID 22345606.
- monolysocardiolipin (2-16:1, 3-16:1, 4-16:1) [mitochondrial membrane] + phosphatidylcholine (1-18:1, 2-16:1) [mitochondrial membrane] + rev efficiency r_2631_enzyme [cytoplasm] <=> cardiolipin (1-16:1, 2-16:1, 3-16:1, 4-16:1) [mitochondrial membrane] + 1-acylglycerophosphocholine (18:1) [mitochondrial membrane] + fwd efficiency r_2631_enzyme [cytoplasm]. MLCL (2-16:1, 3-16:1, 4-16:1):PC (1-18:1, 2-16:1) acyltransferase, mitochondrial membrane (EC 2.3.1.23), encoded by TAZ1 [YPR140W]. PMID 22345606.
- monolysocardiolipin (2-16:1, 3-16:1, 4-16:1) [mitochondrial membrane] + phosphatidylcholine (1-18:1, 2-18:1) [mitochondrial membrane] + rev efficiency r_2635_enzyme [cytoplasm] <=> cardiolipin (1-18:1, 2-16:1, 3-16:1, 4-16:1) [mitochondrial membrane] + 1-acylglycerophosphocholine (18:1) [mitochondrial membrane] + fwd efficiency r_2635_enzyme [cytoplasm]. MLCL (2-16:1, 3-16:1, 4-16:1):PC (1-18:1, 2-18:1) acyltransferase, mitochondrial membrane (EC 2.3.1.23), encoded by TAZ1 [YPR140W]. PMID 22345606.
- monolysocardiolipin (2-16:1, 3-18:0, 4-16:1) [mitochondrial membrane] + phosphatidylcholine (1-18:1, 2-16:1) [mitochondrial membrane] + rev efficiency r_2639_enzyme [cytoplasm] <=> cardiolipin (1-16:1, 2-16:1, 3-18:0, 4-16:1) [mitochondrial membrane] + 1-acylglycerophosphocholine (18:1) [mitochondrial membrane] + fwd efficiency r_2639_enzyme [cytoplasm]. MLCL (2-16:1, 3-18:0, 4-16:1):PC (1-18:1, 2-16:1) acyltransferase, mitochondrial membrane (EC 2.3.1.23), encoded by TAZ1 [YPR140W]. PMID 22345606.
- monolysocardiolipin (2-16:1, 3-18:0, 4-16:1) [mitochondrial membrane] + phosphatidylcholine (1-18:1, 2-18:1) [mitochondrial membrane] + rev efficiency r_2643_enzyme [cytoplasm] <=> cardiolipin (1-18:1, 2-16:1, 3-18:0, 4-16:1) [mitochondrial membrane] + 1-acylglycerophosphocholine (18:1) [mitochondrial membrane] + fwd efficiency r_2643_enzyme [cytoplasm]. MLCL (2-16:1, 3-18:0, 4-16:1):PC (1-18:1, 2-18:1) acyltransferase, mitochondrial membrane (EC 2.3.1.23), encoded by TAZ1 [YPR140W]. PMID 22345606.
- monolysocardiolipin (2-16:1, 3-18:1, 4-16:1) [mitochondrial membrane] + phosphatidylcholine (1-18:1, 2-16:1) [mitochondrial membrane] + rev efficiency r_2647_enzyme [cytoplasm] <=> cardiolipin (1-16:1, 2-16:1, 3-18:1, 4-16:1) [mitochondrial membrane] + 1-acylglycerophosphocholine (18:1) [mitochondrial membrane] + fwd efficiency r_2647_enzyme [cytoplasm]. MLCL (2-16:1, 3-18:1, 4-16:1):PC (1-18:1, 2-16:1) acyltransferase, mitochondrial membrane (EC 2.3.1.23), encoded by TAZ1 [YPR140W]. PMID 22345606.
- monolysocardiolipin (2-16:1, 3-18:1, 4-16:1) [mitochondrial membrane] + phosphatidylcholine (1-18:1, 2-18:1) [mitochondrial membrane] + rev efficiency r_2651_enzyme [cytoplasm] <=> cardiolipin (1-18:1, 2-16:1, 3-18:1, 4-16:1) [mitochondrial membrane] + 1-acylglycerophosphocholine (18:1) [mitochondrial membrane] + fwd efficiency r_2651_enzyme [cytoplasm]. MLCL (2-16:1, 3-18:1, 4-16:1):PC (1-18:1, 2-18:1) acyltransferase, mitochondrial membrane (EC 2.3.1.23), encoded by TAZ1 [YPR140W]. PMID 22345606.
- monolysocardiolipin (2-16:1, 3-16:0, 4-18:1) [mitochondrial membrane] + phosphatidylcholine (1-18:1, 2-16:1) [mitochondrial membrane] + rev efficiency r_2655_enzyme [cytoplasm] <=> cardiolipin (1-16:1, 2-16:1, 3-16:0, 4-18:1) [mitochondrial membrane] + 1-acylglycerophosphocholine (18:1) [mitochondrial membrane] + fwd efficiency r_2655_enzyme [cytoplasm]. MLCL (2-16:1, 3-16:0, 4-18:1):PC (1-18:1, 2-16:1) acyltransferase, mitochondrial membrane (EC 2.3.1.23), encoded by TAZ1 [YPR140W]. PMID 22345606.
- monolysocardiolipin (2-16:1, 3-16:0, 4-18:1) [mitochondrial membrane] + phosphatidylcholine (1-18:1, 2-18:1) [mitochondrial membrane] + rev efficiency r_2659_enzyme [cytoplasm] <=> cardiolipin (1-18:1, 2-16:1, 3-16:0, 4-18:1) [mitochondrial membrane] + 1-acylglycerophosphocholine (18:1) [mitochondrial membrane] + fwd efficiency r_2659_enzyme [cytoplasm]. MLCL (2-16:1, 3-16:0, 4-18:1):PC (1-18:1, 2-18:1) acyltransferase, mitochondrial membrane (EC 2.3.1.23), encoded by TAZ1 [YPR140W]. PMID 22345606.
- monolysocardiolipin (2-16:1, 3-16:1, 4-18:1) [mitochondrial membrane] + phosphatidylcholine (1-18:1, 2-16:1) [mitochondrial membrane] + rev efficiency r_2663_enzyme [cytoplasm] <=> cardiolipin (1-16:1, 2-16:1, 3-16:1, 4-18:1) [mitochondrial membrane] + 1-acylglycerophosphocholine (18:1) [mitochondrial membrane] + fwd efficiency r_2663_enzyme [cytoplasm]. MLCL (2-16:1, 3-16:1, 4-18:1):PC (1-18:1, 2-16:1) acyltransferase, mitochondrial membrane (EC 2.3.1.23), encoded by TAZ1 [YPR140W]. PMID 22345606.
- monolysocardiolipin (2-16:1, 3-16:1, 4-18:1) [mitochondrial membrane] + phosphatidylcholine (1-18:1, 2-18:1) [mitochondrial membrane] + rev efficiency r_2667_enzyme [cytoplasm] <=> cardiolipin (1-18:1, 2-16:1, 3-16:1, 4-18:1) [mitochondrial membrane] + 1-acylglycerophosphocholine (18:1) [mitochondrial membrane] + fwd efficiency r_2667_enzyme [cytoplasm]. MLCL (2-16:1, 3-16:1, 4-18:1):PC (1-18:1, 2-18:1) acyltransferase, mitochondrial membrane (EC 2.3.1.23), encoded by TAZ1 [YPR140W]. PMID 22345606.
- monolysocardiolipin (2-18:1, 3-16:0, 4-16:1) [mitochondrial membrane] + phosphatidylcholine (1-18:1, 2-16:1) [mitochondrial membrane] + rev efficiency r_2671_enzyme [cytoplasm] <=> cardiolipin (1-16:1, 2-18:1, 3-16:0, 4-16:1) [mitochondrial membrane] + 1-acylglycerophosphocholine (18:1) [mitochondrial membrane] + fwd efficiency r_2671_enzyme [cytoplasm]. MLCL (2-18:1, 3-16:0, 4-16:1):PC (1-18:1, 2-16:1) acyltransferase, mitochondrial membrane (EC 2.3.1.23), encoded by TAZ1 [YPR140W]. PMID 22345606.
- monolysocardiolipin (2-18:1, 3-16:0, 4-16:1) [mitochondrial membrane] + phosphatidylcholine (1-18:1, 2-18:1) [mitochondrial membrane] + rev efficiency r_2675_enzyme [cytoplasm] <=> 1-acylglycerophosphocholine (18:1) [mitochondrial membrane] + cardiolipin (1-18:1, 2-18:1, 3-16:0, 4-16:1) [mitochondrial membrane] + fwd efficiency r_2675_enzyme [cytoplasm]. MLCL (2-18:1, 3-16:0, 4-16:1):PC (1-18:1, 2-18:1) acyltransferase, mitochondrial membrane (EC 2.3.1.23), encoded by TAZ1 [YPR140W]. PMID 22345606.
- monolysocardiolipin (2-18:1, 3-16:1, 4-16:1) [mitochondrial membrane] + phosphatidylcholine (1-18:1, 2-16:1) [mitochondrial membrane] + rev efficiency r_2679_enzyme [cytoplasm] <=> cardiolipin (1-16:1, 2-18:1, 3-16:1, 4-16:1) [mitochondrial membrane] + 1-acylglycerophosphocholine (18:1) [mitochondrial membrane] + fwd efficiency r_2679_enzyme [cytoplasm]. MLCL (2-18:1, 3-16:1, 4-16:1):PC (1-18:1, 2-16:1) acyltransferase, mitochondrial membrane (EC 2.3.1.23), encoded by TAZ1 [YPR140W]. PMID 22345606.
- monolysocardiolipin (2-18:1, 3-16:1, 4-16:1) [mitochondrial membrane] + phosphatidylcholine (1-18:1, 2-18:1) [mitochondrial membrane] + rev efficiency r_2683_enzyme [cytoplasm] <=> 1-acylglycerophosphocholine (18:1) [mitochondrial membrane] + cardiolipin (1-18:1, 2-18:1, 3-16:1, 4-16:1) [mitochondrial membrane] + fwd efficiency r_2683_enzyme [cytoplasm]. MLCL (2-18:1, 3-16:1, 4-16:1):PC (1-18:1, 2-18:1) acyltransferase, mitochondrial membrane (EC 2.3.1.23), encoded by TAZ1 [YPR140W]. PMID 22345606.
- monolysocardiolipin (2-18:1, 3-18:0, 4-16:1) [mitochondrial membrane] + phosphatidylcholine (1-18:1, 2-16:1) [mitochondrial membrane] + rev efficiency r_2687_enzyme [cytoplasm] <=> cardiolipin (1-16:1, 2-18:1, 3-18:0, 4-16:1) [mitochondrial membrane] + 1-acylglycerophosphocholine (18:1) [mitochondrial membrane] + fwd efficiency r_2687_enzyme [cytoplasm]. MLCL (2-18:1, 3-18:0, 4-16:1):PC (1-18:1, 2-16:1) acyltransferase, mitochondrial membrane (EC 2.3.1.23), encoded by TAZ1 [YPR140W]. PMID 22345606.
- monolysocardiolipin (2-18:1, 3-18:0, 4-16:1) [mitochondrial membrane] + phosphatidylcholine (1-18:1, 2-18:1) [mitochondrial membrane] + rev efficiency r_2691_enzyme [cytoplasm] <=> 1-acylglycerophosphocholine (18:1) [mitochondrial membrane] + cardiolipin (1-18:1, 2-18:1, 3-18:0, 4-16:1) [mitochondrial membrane] + fwd efficiency r_2691_enzyme [cytoplasm]. MLCL (2-18:1, 3-18:0, 4-16:1):PC (1-18:1, 2-18:1) acyltransferase, mitochondrial membrane (EC 2.3.1.23), encoded by TAZ1 [YPR140W]. PMID 22345606.
- monolysocardiolipin (2-18:1, 3-18:1, 4-16:1) [mitochondrial membrane] + phosphatidylcholine (1-18:1, 2-16:1) [mitochondrial membrane] + rev efficiency r_2695_enzyme [cytoplasm] <=> cardiolipin (1-16:1, 2-18:1, 3-18:1, 4-16:1) [mitochondrial membrane] + 1-acylglycerophosphocholine (18:1) [mitochondrial membrane] + fwd efficiency r_2695_enzyme [cytoplasm]. MLCL (2-18:1, 3-18:1, 4-16:1):PC (1-18:1, 2-16:1) acyltransferase, mitochondrial membrane (EC 2.3.1.23), encoded by TAZ1 [YPR140W]. PMID 22345606.
- monolysocardiolipin (2-18:1, 3-18:1, 4-16:1) [mitochondrial membrane] + phosphatidylcholine (1-18:1, 2-18:1) [mitochondrial membrane] + rev efficiency r_2699_enzyme [cytoplasm] <=> 1-acylglycerophosphocholine (18:1) [mitochondrial membrane] + cardiolipin (1-18:1, 2-18:1, 3-18:1, 4-16:1) [mitochondrial membrane] + fwd efficiency r_2699_enzyme [cytoplasm]. MLCL (2-18:1, 3-18:1, 4-16:1):PC (1-18:1, 2-18:1) acyltransferase, mitochondrial membrane (EC 2.3.1.23), encoded by TAZ1 [YPR140W]. PMID 22345606.
- monolysocardiolipin (2-18:1, 3-16:0, 4-18:1) [mitochondrial membrane] + phosphatidylcholine (1-18:1, 2-16:1) [mitochondrial membrane] + rev efficiency r_2703_enzyme [cytoplasm] <=> cardiolipin (1-16:1, 2-18:1, 3-16:0, 4-18:1) [mitochondrial membrane] + 1-acylglycerophosphocholine (18:1) [mitochondrial membrane] + fwd efficiency r_2703_enzyme [cytoplasm]. MLCL (2-18:1, 3-16:0, 4-18:1):PC (1-18:1, 2-16:1) acyltransferase, mitochondrial membrane (EC 2.3.1.23), encoded by TAZ1 [YPR140W]. PMID 22345606.
- monolysocardiolipin (2-18:1, 3-16:0, 4-18:1) [mitochondrial membrane] + phosphatidylcholine (1-18:1, 2-18:1) [mitochondrial membrane] + rev efficiency r_2707_enzyme [cytoplasm] <=> 1-acylglycerophosphocholine (18:1) [mitochondrial membrane] + cardiolipin (1-18:1, 2-18:1, 3-16:0, 4-18:1) [mitochondrial membrane] + fwd efficiency r_2707_enzyme [cytoplasm]. MLCL (2-18:1, 3-16:0, 4-18:1):PC (1-18:1, 2-18:1) acyltransferase, mitochondrial membrane (EC 2.3.1.23), encoded by TAZ1 [YPR140W]. PMID 22345606.
- monolysocardiolipin (2-18:1, 3-16:1, 4-18:1) [mitochondrial membrane] + phosphatidylcholine (1-18:1, 2-16:1) [mitochondrial membrane] + rev efficiency r_2711_enzyme [cytoplasm] <=> cardiolipin (1-16:1, 2-18:1, 3-16:1, 4-18:1) [mitochondrial membrane] + 1-acylglycerophosphocholine (18:1) [mitochondrial membrane] + fwd efficiency r_2711_enzyme [cytoplasm]. MLCL (2-18:1, 3-16:1, 4-18:1):PC (1-18:1, 2-16:1) acyltransferase, mitochondrial membrane (EC 2.3.1.23), encoded by TAZ1 [YPR140W]. PMID 22345606.
- monolysocardiolipin (2-18:1, 3-16:1, 4-18:1) [mitochondrial membrane] + phosphatidylcholine (1-18:1, 2-18:1) [mitochondrial membrane] + rev efficiency r_2715_enzyme [cytoplasm] <=> 1-acylglycerophosphocholine (18:1) [mitochondrial membrane] + cardiolipin (1-18:1, 2-18:1, 3-16:1, 4-18:1) [mitochondrial membrane] + fwd efficiency r_2715_enzyme [cytoplasm]. MLCL (2-18:1, 3-16:1, 4-18:1):PC (1-18:1, 2-18:1) acyltransferase, mitochondrial membrane (EC 2.3.1.23), encoded by TAZ1 [YPR140W]. PMID 22345606.
- monolysocardiolipin (1-16:0, 2-16:1, 4-16:1) [mitochondrial membrane] + phosphatidylcholine (1-18:1, 2-16:1) [mitochondrial membrane] + rev efficiency r_2719_enzyme [cytoplasm] <=> cardiolipin (1-16:0, 2-16:1, 3-16:1, 4-16:1) [mitochondrial membrane] + 1-acylglycerophosphocholine (18:1) [mitochondrial membrane] + fwd efficiency r_2719_enzyme [cytoplasm]. MLCL (1-16:0, 2-16:1, 4-16:1):PC (1-18:1, 2-16:1) acyltransferase, mitochondrial membrane (EC 2.3.1.23), encoded by TAZ1 [YPR140W]. PMID 22345606.
- monolysocardiolipin (1-16:0, 2-16:1, 4-16:1) [mitochondrial membrane] + phosphatidylcholine (1-18:1, 2-18:1) [mitochondrial membrane] + rev efficiency r_2723_enzyme [cytoplasm] <=> cardiolipin (1-16:0, 2-16:1, 3-18:1, 4-16:1) [mitochondrial membrane] + 1-acylglycerophosphocholine (18:1) [mitochondrial membrane] + fwd efficiency r_2723_enzyme [cytoplasm]. MLCL (1-16:0, 2-16:1, 4-16:1):PC (1-18:1, 2-18:1) acyltransferase, mitochondrial membrane (EC 2.3.1.23), encoded by TAZ1 [YPR140W]. PMID 22345606.
- monolysocardiolipin (1-16:0, 2-16:1, 4-18:1) [mitochondrial membrane] + phosphatidylcholine (1-18:1, 2-16:1) [mitochondrial membrane] + rev efficiency r_2727_enzyme [cytoplasm] <=> cardiolipin (1-16:0, 2-16:1, 3-16:1, 4-18:1) [mitochondrial membrane] + 1-acylglycerophosphocholine (18:1) [mitochondrial membrane] + fwd efficiency r_2727_enzyme [cytoplasm]. MLCL (1-16:0, 2-16:1, 4-18:1):PC (1-18:1, 2-16:1) acyltransferase, mitochondrial membrane (EC 2.3.1.23), encoded by TAZ1 [YPR140W]. PMID 22345606.
- monolysocardiolipin (1-16:0, 2-16:1, 4-18:1) [mitochondrial membrane] + phosphatidylcholine (1-18:1, 2-18:1) [mitochondrial membrane] + rev efficiency r_2731_enzyme [cytoplasm] <=> 1-acylglycerophosphocholine (18:1) [mitochondrial membrane] + cardiolipin (1-16:0, 2-16:1, 3-18:1, 4-18:1) [mitochondrial membrane] + fwd efficiency r_2731_enzyme [cytoplasm]. MLCL (1-16:0, 2-16:1, 4-18:1):PC (1-18:1, 2-18:1) acyltransferase, mitochondrial membrane (EC 2.3.1.23), encoded by TAZ1 [YPR140W]. PMID 22345606.
- monolysocardiolipin (1-16:1, 2-16:1, 4-16:1) [mitochondrial membrane] + phosphatidylcholine (1-18:1, 2-16:1) [mitochondrial membrane] + rev efficiency r_2735_enzyme [cytoplasm] <=> cardiolipin (1-16:1, 2-16:1, 3-16:1, 4-16:1) [mitochondrial membrane] + 1-acylglycerophosphocholine (18:1) [mitochondrial membrane] + fwd efficiency r_2735_enzyme [cytoplasm]. MLCL (1-16:1, 2-16:1, 4-16:1):PC (1-18:1, 2-16:1) acyltransferase, mitochondrial membrane (EC 2.3.1.23), encoded by TAZ1 [YPR140W]. PMID 22345606.
- monolysocardiolipin (1-16:1, 2-16:1, 4-16:1) [mitochondrial membrane] + phosphatidylcholine (1-18:1, 2-18:1) [mitochondrial membrane] + rev efficiency r_2739_enzyme [cytoplasm] <=> cardiolipin (1-16:1, 2-16:1, 3-18:1, 4-16:1) [mitochondrial membrane] + 1-acylglycerophosphocholine (18:1) [mitochondrial membrane] + fwd efficiency r_2739_enzyme [cytoplasm]. MLCL (1-16:1, 2-16:1, 4-16:1):PC (1-18:1, 2-18:1) acyltransferase, mitochondrial membrane (EC 2.3.1.23), encoded by TAZ1 [YPR140W]. PMID 22345606.
- monolysocardiolipin (1-16:1, 2-16:1, 4-18:1) [mitochondrial membrane] + phosphatidylcholine (1-18:1, 2-16:1) [mitochondrial membrane] + rev efficiency r_2743_enzyme [cytoplasm] <=> cardiolipin (1-16:1, 2-16:1, 3-16:1, 4-18:1) [mitochondrial membrane] + 1-acylglycerophosphocholine (18:1) [mitochondrial membrane] + fwd efficiency r_2743_enzyme [cytoplasm]. MLCL (1-16:1, 2-16:1, 4-18:1):PC (1-18:1, 2-16:1) acyltransferase, mitochondrial membrane (EC 2.3.1.23), encoded by TAZ1 [YPR140W]. PMID 22345606.
- monolysocardiolipin (1-16:1, 2-16:1, 4-18:1) [mitochondrial membrane] + phosphatidylcholine (1-18:1, 2-18:1) [mitochondrial membrane] + rev efficiency r_2747_enzyme [cytoplasm] <=> 1-acylglycerophosphocholine (18:1) [mitochondrial membrane] + cardiolipin (1-16:1, 2-16:1, 3-18:1, 4-18:1) [mitochondrial membrane] + fwd efficiency r_2747_enzyme [cytoplasm]. MLCL (1-16:1, 2-16:1, 4-18:1):PC (1-18:1, 2-18:1) acyltransferase, mitochondrial membrane (EC 2.3.1.23), encoded by TAZ1 [YPR140W]. PMID 22345606.
- monolysocardiolipin (1-18:0, 2-16:1, 4-16:1) [mitochondrial membrane] + phosphatidylcholine (1-18:1, 2-16:1) [mitochondrial membrane] + rev efficiency r_2751_enzyme [cytoplasm] <=> cardiolipin (1-18:0, 2-16:1, 3-16:1, 4-16:1) [mitochondrial membrane] + 1-acylglycerophosphocholine (18:1) [mitochondrial membrane] + fwd efficiency r_2751_enzyme [cytoplasm]. MLCL (1-18:0, 2-16:1, 4-16:1):PC (1-18:1, 2-16:1) acyltransferase, mitochondrial membrane (EC 2.3.1.23), encoded by TAZ1 [YPR140W]. PMID 22345606.
- monolysocardiolipin (1-18:0, 2-16:1, 4-16:1) [mitochondrial membrane] + phosphatidylcholine (1-18:1, 2-18:1) [mitochondrial membrane] + rev efficiency r_2755_enzyme [cytoplasm] <=> cardiolipin (1-18:0, 2-16:1, 3-18:1, 4-16:1) [mitochondrial membrane] + 1-acylglycerophosphocholine (18:1) [mitochondrial membrane] + fwd efficiency r_2755_enzyme [cytoplasm]. MLCL (1-18:0, 2-16:1, 4-16:1):PC (1-18:1, 2-18:1) acyltransferase, mitochondrial membrane (EC 2.3.1.23), encoded by TAZ1 [YPR140W]. PMID 22345606.
- monolysocardiolipin (1-18:0, 2-16:1, 4-18:1) [mitochondrial membrane] + phosphatidylcholine (1-18:1, 2-16:1) [mitochondrial membrane] + rev efficiency r_2759_enzyme [cytoplasm] <=> cardiolipin (1-18:0, 2-16:1, 3-16:1, 4-18:1) [mitochondrial membrane] + 1-acylglycerophosphocholine (18:1) [mitochondrial membrane] + fwd efficiency r_2759_enzyme [cytoplasm]. MLCL (1-18:0, 2-16:1, 4-18:1):PC (1-18:1, 2-16:1) acyltransferase, mitochondrial membrane (EC 2.3.1.23), encoded by TAZ1 [YPR140W]. PMID 22345606.
- monolysocardiolipin (1-18:0, 2-16:1, 4-18:1) [mitochondrial membrane] + phosphatidylcholine (1-18:1, 2-18:1) [mitochondrial membrane] + rev efficiency r_2763_enzyme [cytoplasm] <=> 1-acylglycerophosphocholine (18:1) [mitochondrial membrane] + cardiolipin (1-18:0, 2-16:1, 3-18:1, 4-18:1) [mitochondrial membrane] + fwd efficiency r_2763_enzyme [cytoplasm]. MLCL (1-18:0, 2-16:1, 4-18:1):PC (1-18:1, 2-18:1) acyltransferase, mitochondrial membrane (EC 2.3.1.23), encoded by TAZ1 [YPR140W]. PMID 22345606.
- monolysocardiolipin (1-18:1, 2-16:1, 4-16:1) [mitochondrial membrane] + phosphatidylcholine (1-18:1, 2-16:1) [mitochondrial membrane] + rev efficiency r_2767_enzyme [cytoplasm] <=> cardiolipin (1-18:1, 2-16:1, 3-16:1, 4-16:1) [mitochondrial membrane] + 1-acylglycerophosphocholine (18:1) [mitochondrial membrane] + fwd efficiency r_2767_enzyme [cytoplasm]. MLCL (1-18:1, 2-16:1, 4-16:1):PC (1-18:1, 2-16:1) acyltransferase, mitochondrial membrane (EC 2.3.1.23), encoded by TAZ1 [YPR140W]. PMID 22345606.
- monolysocardiolipin (1-18:1, 2-16:1, 4-16:1) [mitochondrial membrane] + phosphatidylcholine (1-18:1, 2-18:1) [mitochondrial membrane] + rev efficiency r_2771_enzyme [cytoplasm] <=> cardiolipin (1-18:1, 2-16:1, 3-18:1, 4-16:1) [mitochondrial membrane] + 1-acylglycerophosphocholine (18:1) [mitochondrial membrane] + fwd efficiency r_2771_enzyme [cytoplasm]. MLCL (1-18:1, 2-16:1, 4-16:1):PC (1-18:1, 2-18:1) acyltransferase, mitochondrial membrane (EC 2.3.1.23), encoded by TAZ1 [YPR140W]. PMID 22345606.
- monolysocardiolipin (1-18:1, 2-16:1, 4-18:1) [mitochondrial membrane] + phosphatidylcholine (1-18:1, 2-16:1) [mitochondrial membrane] + rev efficiency r_2775_enzyme [cytoplasm] <=> cardiolipin (1-18:1, 2-16:1, 3-16:1, 4-18:1) [mitochondrial membrane] + 1-acylglycerophosphocholine (18:1) [mitochondrial membrane] + fwd efficiency r_2775_enzyme [cytoplasm]. MLCL (1-18:1, 2-16:1, 4-18:1):PC (1-18:1, 2-16:1) acyltransferase, mitochondrial membrane (EC 2.3.1.23), encoded by TAZ1 [YPR140W]. PMID 22345606.
- monolysocardiolipin (1-18:1, 2-16:1, 4-18:1) [mitochondrial membrane] + phosphatidylcholine (1-18:1, 2-18:1) [mitochondrial membrane] + rev efficiency r_2779_enzyme [cytoplasm] <=> 1-acylglycerophosphocholine (18:1) [mitochondrial membrane] + cardiolipin (1-18:1, 2-16:1, 3-18:1, 4-18:1) [mitochondrial membrane] + fwd efficiency r_2779_enzyme [cytoplasm]. MLCL (1-18:1, 2-16:1, 4-18:1):PC (1-18:1, 2-18:1) acyltransferase, mitochondrial membrane (EC 2.3.1.23), encoded by TAZ1 [YPR140W]. PMID 22345606.
- monolysocardiolipin (1-16:0, 2-18:1, 4-16:1) [mitochondrial membrane] + phosphatidylcholine (1-18:1, 2-16:1) [mitochondrial membrane] + rev efficiency r_2783_enzyme [cytoplasm] <=> cardiolipin (1-16:0, 2-18:1, 3-16:1, 4-16:1) [mitochondrial membrane] + 1-acylglycerophosphocholine (18:1) [mitochondrial membrane] + fwd efficiency r_2783_enzyme [cytoplasm]. MLCL (1-16:0, 2-18:1, 4-16:1):PC (1-18:1, 2-16:1) acyltransferase, mitochondrial membrane (EC 2.3.1.23), encoded by TAZ1 [YPR140W]. PMID 22345606.
- monolysocardiolipin (1-16:0, 2-18:1, 4-16:1) [mitochondrial membrane] + phosphatidylcholine (1-18:1, 2-18:1) [mitochondrial membrane] + rev efficiency r_2787_enzyme [cytoplasm] <=> cardiolipin (1-16:0, 2-18:1, 3-18:1, 4-16:1) [mitochondrial membrane] + 1-acylglycerophosphocholine (18:1) [mitochondrial membrane] + fwd efficiency r_2787_enzyme [cytoplasm]. MLCL (1-16:0, 2-18:1, 4-16:1):PC (1-18:1, 2-18:1) acyltransferase, mitochondrial membrane (EC 2.3.1.23), encoded by TAZ1 [YPR140W]. PMID 22345606.
- monolysocardiolipin (1-16:0, 2-18:1, 4-18:1) [mitochondrial membrane] + phosphatidylcholine (1-18:1, 2-16:1) [mitochondrial membrane] + rev efficiency r_2791_enzyme [cytoplasm] <=> cardiolipin (1-16:0, 2-18:1, 3-16:1, 4-18:1) [mitochondrial membrane] + 1-acylglycerophosphocholine (18:1) [mitochondrial membrane] + fwd efficiency r_2791_enzyme [cytoplasm]. MLCL (1-16:0, 2-18:1, 4-18:1):PC (1-18:1, 2-16:1) acyltransferase, mitochondrial membrane (EC 2.3.1.23), encoded by TAZ1 [YPR140W]. PMID 22345606.
- monolysocardiolipin (1-16:0, 2-18:1, 4-18:1) [mitochondrial membrane] + phosphatidylcholine (1-18:1, 2-18:1) [mitochondrial membrane] + rev efficiency r_2795_enzyme [cytoplasm] <=> 1-acylglycerophosphocholine (18:1) [mitochondrial membrane] + cardiolipin (1-16:0, 2-18:1, 3-18:1, 4-18:1) [mitochondrial membrane] + fwd efficiency r_2795_enzyme [cytoplasm]. MLCL (1-16:0, 2-18:1, 4-18:1):PC (1-18:1, 2-18:1) acyltransferase, mitochondrial membrane (EC 2.3.1.23), encoded by TAZ1 [YPR140W]. PMID 22345606.
- monolysocardiolipin (1-16:1, 2-18:1, 4-16:1) [mitochondrial membrane] + phosphatidylcholine (1-18:1, 2-16:1) [mitochondrial membrane] + rev efficiency r_2799_enzyme [cytoplasm] <=> cardiolipin (1-16:1, 2-18:1, 3-16:1, 4-16:1) [mitochondrial membrane] + 1-acylglycerophosphocholine (18:1) [mitochondrial membrane] + fwd efficiency r_2799_enzyme [cytoplasm]. MLCL (1-16:1, 2-18:1, 4-16:1):PC (1-18:1, 2-16:1) acyltransferase, mitochondrial membrane (EC 2.3.1.23), encoded by TAZ1 [YPR140W]. PMID 22345606.
- monolysocardiolipin (1-16:1, 2-18:1, 4-16:1) [mitochondrial membrane] + phosphatidylcholine (1-18:1, 2-18:1) [mitochondrial membrane] + rev efficiency r_2803_enzyme [cytoplasm] <=> cardiolipin (1-16:1, 2-18:1, 3-18:1, 4-16:1) [mitochondrial membrane] + 1-acylglycerophosphocholine (18:1) [mitochondrial membrane] + fwd efficiency r_2803_enzyme [cytoplasm]. MLCL (1-16:1, 2-18:1, 4-16:1):PC (1-18:1, 2-18:1) acyltransferase, mitochondrial membrane (EC 2.3.1.23), encoded by TAZ1 [YPR140W]. PMID 22345606.
- monolysocardiolipin (1-16:1, 2-18:1, 4-18:1) [mitochondrial membrane] + phosphatidylcholine (1-18:1, 2-16:1) [mitochondrial membrane] + rev efficiency r_2807_enzyme [cytoplasm] <=> cardiolipin (1-16:1, 2-18:1, 3-16:1, 4-18:1) [mitochondrial membrane] + 1-acylglycerophosphocholine (18:1) [mitochondrial membrane] + fwd efficiency r_2807_enzyme [cytoplasm]. MLCL (1-16:1, 2-18:1, 4-18:1):PC (1-18:1, 2-16:1) acyltransferase, mitochondrial membrane (EC 2.3.1.23), encoded by TAZ1 [YPR140W]. PMID 22345606.
- 1-acylglycerophosphocholine (18:1) + palmitoleoyl-CoA(4-) => phosphatidylcholine (1-18:1, 2-16:1) + CoA in the mitochondrial membrane. lysoPC acyltransferase (1-18:1, 2-16:1), mitochondrial membrane, no gene assigned.
- 1-acylglycerophosphocholine (18:1) + oleoyl-CoA => phosphatidylcholine (1-18:1, 2-18:1) + CoA in the mitochondrial membrane. lysoPC acyltransferase (1-18:1, 2-18:1), mitochondrial membrane, no gene assigned.
- H2O [mitochondrial membrane] + cardiolipin (1-16:0, 2-18:1, 3-16:1, 4-18:1) [mitochondrial membrane] => H+ [mitochondrial membrane] + palmitate [mitochondrial membrane] + monolysocardiolipin (2-18:1, 3-16:1, 4-18:1) [mitochondrial membrane] + fwd efficiency r_2601_enzyme [cytoplasm]. CL (1-16:0, 2-18:1, 3-16:1, 4-18:1) phospholipase (1-position), mitochondrial membrane (EC 3.5.1.-), encoded by CLD1 [YGR110W]. PMID 22345606.
- H2O [mitochondrial membrane] + cardiolipin (1-16:0, 2-18:1, 3-18:1, 4-16:1) [mitochondrial membrane] => H+ [mitochondrial membrane] + palmitate [mitochondrial membrane] + monolysocardiolipin (2-18:1, 3-18:1, 4-16:1) [mitochondrial membrane] + fwd efficiency r_2599_enzyme [cytoplasm]. CL (1-16:0, 2-18:1, 3-18:1, 4-16:1) phospholipase (1-position), mitochondrial membrane (EC 3.5.1.-), encoded by CLD1 [YGR110W]. PMID 22345606.
- H2O [mitochondrial membrane] + cardiolipin (1-16:0, 2-18:1, 3-16:1, 4-16:1) [mitochondrial membrane] => H+ [mitochondrial membrane] + palmitate [mitochondrial membrane] + monolysocardiolipin (2-18:1, 3-16:1, 4-16:1) [mitochondrial membrane] + fwd efficiency r_2597_enzyme [cytoplasm]. CL (1-16:0, 2-18:1, 3-16:1, 4-16:1) phospholipase (1-position), mitochondrial membrane (EC 3.5.1.-), encoded by CLD1 [YGR110W]. PMID 22345606.
- H2O [mitochondrial membrane] + cardiolipin (1-18:0, 2-16:1, 3-16:1, 4-18:1) [mitochondrial membrane] => H+ [mitochondrial membrane] + monolysocardiolipin (2-16:1, 3-16:1, 4-18:1) [mitochondrial membrane] + stearate [mitochondrial membrane] + fwd efficiency r_2595_enzyme [cytoplasm]. CL (1-18:0, 2-16:1, 3-16:1, 4-18:1) phospholipase (1-position), mitochondrial membrane (EC 3.5.1.-), encoded by CLD1 [YGR110W]. PMID 22345606.
- H2O [mitochondrial membrane] + cardiolipin (1-18:0, 2-16:1, 3-18:1, 4-16:1) [mitochondrial membrane] => H+ [mitochondrial membrane] + monolysocardiolipin (2-16:1, 3-18:1, 4-16:1) [mitochondrial membrane] + stearate [mitochondrial membrane] + fwd efficiency r_2593_enzyme [cytoplasm]. CL (1-18:0, 2-16:1, 3-18:1, 4-16:1) phospholipase (1-position), mitochondrial membrane (EC 3.5.1.-), encoded by CLD1 [YGR110W]. PMID 22345606.
- H2O [mitochondrial membrane] + cardiolipin (1-18:0, 2-16:1, 3-16:1, 4-16:1) [mitochondrial membrane] => H+ [mitochondrial membrane] + monolysocardiolipin (2-16:1, 3-16:1, 4-16:1) [mitochondrial membrane] + stearate [mitochondrial membrane] + fwd efficiency r_2591_enzyme [cytoplasm]. CL (1-18:0, 2-16:1, 3-16:1, 4-16:1) phospholipase (1-position), mitochondrial membrane (EC 3.5.1.-), encoded by CLD1 [YGR110W]. PMID 22345606.
- H2O [mitochondrial membrane] + cardiolipin (1-16:0, 2-16:1, 3-16:1, 4-18:1) [mitochondrial membrane] => H+ [mitochondrial membrane] + palmitate [mitochondrial membrane] + monolysocardiolipin (2-16:1, 3-16:1, 4-18:1) [mitochondrial membrane] + fwd efficiency r_2589_enzyme [cytoplasm]. CL (1-16:0, 2-16:1, 3-16:1, 4-18:1) phospholipase (1-position), mitochondrial membrane (EC 3.5.1.-), encoded by CLD1 [YGR110W]. PMID 22345606.
- H2O [mitochondrial membrane] + cardiolipin (1-16:0, 2-16:1, 3-18:1, 4-16:1) [mitochondrial membrane] => H+ [mitochondrial membrane] + palmitate [mitochondrial membrane] + monolysocardiolipin (2-16:1, 3-18:1, 4-16:1) [mitochondrial membrane] + fwd efficiency r_2587_enzyme [cytoplasm]. CL (1-16:0, 2-16:1, 3-18:1, 4-16:1) phospholipase (1-position), mitochondrial membrane (EC 3.5.1.-), encoded by CLD1 [YGR110W]. PMID 22345606.
- H2O [mitochondrial membrane] + cardiolipin (1-16:0, 2-16:1, 3-16:1, 4-16:1) [mitochondrial membrane] => H+ [mitochondrial membrane] + palmitate [mitochondrial membrane] + monolysocardiolipin (2-16:1, 3-16:1, 4-16:1) [mitochondrial membrane] + fwd efficiency r_2585_enzyme [cytoplasm]. CL (1-16:0, 2-16:1, 3-16:1, 4-16:1) phospholipase (1-position), mitochondrial membrane (EC 3.5.1.-), encoded by CLD1 [YGR110W]. PMID 22345606.
- H2O [mitochondrial membrane] + cardiolipin (1-16:1, 2-18:1, 3-16:0, 4-18:1) [mitochondrial membrane] => H+ [mitochondrial membrane] + palmitate [mitochondrial membrane] + monolysocardiolipin (1-16:1, 2-18:1, 4-18:1) [mitochondrial membrane] + fwd efficiency r_2619_enzyme [cytoplasm]. CL (1-16:1, 2-18:1, 3-16:0, 4-18:1) phospholipase (3-position), mitochondrial membrane (EC 3.5.1.-), encoded by CLD1 [YGR110W]. PMID 22345606.
- H2O [mitochondrial membrane] + cardiolipin (1-16:1, 2-18:1, 3-18:0, 4-16:1) [mitochondrial membrane] => H+ [mitochondrial membrane] + stearate [mitochondrial membrane] + monolysocardiolipin (1-16:1, 2-18:1, 4-16:1) [mitochondrial membrane] + fwd efficiency r_2618_enzyme [cytoplasm]. CL (1-16:1, 2-18:1, 3-18:0, 4-16:1) phospholipase (3-position), mitochondrial membrane (EC 3.5.1.-), encoded by CLD1 [YGR110W]. PMID 22345606.
- H2O [mitochondrial membrane] + cardiolipin (1-16:1, 2-18:1, 3-16:0, 4-16:1) [mitochondrial membrane] => H+ [mitochondrial membrane] + palmitate [mitochondrial membrane] + monolysocardiolipin (1-16:1, 2-18:1, 4-16:1) [mitochondrial membrane] + fwd efficiency r_2617_enzyme [cytoplasm]. CL (1-16:1, 2-18:1, 3-16:0, 4-16:1) phospholipase (3-position), mitochondrial membrane (EC 3.5.1.-), encoded by CLD1 [YGR110W]. PMID 22345606.
- H2O [mitochondrial membrane] + cardiolipin (1-18:1, 2-16:1, 3-16:0, 4-18:1) [mitochondrial membrane] => H+ [mitochondrial membrane] + palmitate [mitochondrial membrane] + monolysocardiolipin (1-18:1, 2-16:1, 4-18:1) [mitochondrial membrane] + fwd efficiency r_2613_enzyme [cytoplasm]. CL (1-18:1, 2-16:1, 3-16:0, 4-18:1) phospholipase (3-position), mitochondrial membrane (EC 3.5.1.-), encoded by CLD1 [YGR110W]. PMID 22345606.

Subsystem: Glycerophospholipid metabolism